A KEGG organism pathway
Organism: Haloimpatiens sporogenes (Prokaryotes > Bacteria > Clostridia > Haloimpatiens)
Genes are placed on KEGG's reference pathway by orthology. The organism may not use every step.
Only part of this genome's gene assignments is listed here.

## Reactions
- Acetaldehyde => Acetyl-CoA. Acetaldehyde + CoA + NAD+ <=> Acetyl-CoA + NADH + H+ (R00228, EC 1.2.1.10). Catalysed by acetaldehyde dehydrogenase / alcohol dehydrogenase: adhE (ACER0A_005860).
- 1-Hydroxymethylnaphthalene => 1-Naphthaldehyde. 1-Hydroxymethylnaphthalene + NAD+ <=> 1-Naphthaldehyde + NADH + H+ (R06917, EC 1.1.1.1). Catalysed by acetaldehyde dehydrogenase / alcohol dehydrogenase: adhE.
- (2-Naphthyl)methanol => 2-Naphthaldehyde. (2-Naphthyl)methanol + NAD+ <=> 2-Naphthaldehyde + NADH + H+ (R06927, EC 1.1.1.1). Catalysed by acetaldehyde dehydrogenase / alcohol dehydrogenase: adhE.

This pathway is Degradation of aromatic compounds - Haloimpatiens sporogenes.
KEGG pathway hspg01220
Class: Pathway map
